One subsystem of Planktothrix_agardhii_NIVA-CYA_56_3_net_KBase_model (jackmeersman/ComputationalBiologyResearch), a genome-scale metabolic model of Planktothrix agardhii: 5 reactions and 5 genes.
The model file names no subsystems; reactions are grouped by the subsystem or pathway that their identifiers have in BiGG, VMH, KEGG or MetaCyc, so a group may be only a fragment of its pathway.

1. D-Fructose 1-phosphate D-glyceraldehyde-3-phosphate-lyase, EC 4.1.2.13
   D-fructose-1-phosphate ⇌ Glycerone-phosphate + D-Glyceraldehyde  (cytosol_0)
   Genes: kb|g.215753.CDS.1417

2. L-Rhamnulose-1-phosphate lactaldehyde-lyase, EC 4.1.2.19
   L-Rhamnulose 1-phosphate ⇌ Glycerone-phosphate + L-Lactaldehyde  (cytosol_0)
   Genes: kb|g.215753.CDS.3859

3. D-Mannose 6-phosphate 1,6-phosphomutase, EC 5.4.2.8
   D-mannose-6-phosphate ⇌ D-Mannose1-phosphate  (cytosol_0)
   Genes: kb|g.215753.CDS.3763

4. GTP:alpha-D-mannose-1-phosphate guanylyltransferase, EC 2.7.7.13
   GTP + D-Mannose1-phosphate ⇌ PPi + GDP-mannose  (cytosol_0)
   Genes: ((kb|g.215753.CDS.2989 or kb|g.215753.CDS.3763)) or ((kb|g.215753.CDS.3763 or kb|g.215753.CDS.2989))

5. GDP:D-mannose-1-phosphate guanylyltransferase, EC 2.7.7.22
   GDP + D-Mannose1-phosphate ⇌ Phosphate + GDP-mannose  (cytosol_0)
   Genes: ((kb|g.215753.CDS.605)) or ((kb|g.215753.CDS.605))

Subsystem: Fructose and mannose metabolism